Biosynthesis of secondary metabolites - Neisseria meningitidis alpha710 (serogroup B) (part 2 of 2)
KEGG pathway nmp01110
Organism: Neisseria meningitidis alpha710 (serogroup B) (Prokaryotes > Bacteria > Betaproteobacteria > Neisseria)
Genes are placed on KEGG's reference pathway by orthology. The organism may not use every step.

Further reactions:
* Indoleglycerol phosphate <=> Indole. Indoleglycerol phosphate <=> Indole + D-Glyceraldehyde 3-phosphate (R02340, EC 4.2.1.20). Catalysed by tryptophan synthase alpha chain: NMBB_0758; tryptophan synthase beta chain: NMBB_0785.
* L-Methionine <=> S-Adenosyl-L-methionine. Orthophosphate + Diphosphate + S-Adenosyl-L-methionine <=> ATP + L-Methionine + H2O (R00177, EC 2.5.1.6). Catalysed by S-adenosylmethionine synthetase: NMBB_2047.
* Acetyl-CoA + Oxaloacetate <=> Citrate. Citrate + CoA <=> Acetyl-CoA + H2O + Oxaloacetate (R00351, EC 2.3.3.1, 2.3.3.5). Catalysed by citrate synthase: gltA (NMBB_1676); 2-methylcitrate synthase: prpC (NMBB_0473).
* Citrate <=> cis-Aconitate. Citrate <=> cis-Aconitate + H2O (R01325, EC 4.2.1.3). Catalysed by aconitate hydratase 2 / 2-methylisocitrate dehydratase: NMBB_1801.
* cis-Aconitate <=> Isocitrate. Isocitrate <=> cis-Aconitate + H2O (R01900, EC 4.2.1.3). Catalysed by aconitate hydratase 2 / 2-methylisocitrate dehydratase: NMBB_1801.
* Prephenate <=> L-Arogenate. Oxaloacetate + L-Arogenate <=> L-Aspartate + Prephenate (R01731, EC 2.6.1.57). Catalysed by aromatic-amino-acid transaminase: NMBB_1930.
* L-Arogenate <=> L-Phenylalanine. L-Arogenate <=> L-Phenylalanine + H2O + CO2 (R00691, EC 4.2.1.51). Catalysed by chorismate mutase / prephenate dehydratase: NMBB_0494.
* L-Glutamate + L-Cysteine => gamma-L-Glutamyl-L-cysteine. ATP + L-Glutamate + L-Cysteine <=> ADP + Orthophosphate + gamma-L-Glutamyl-L-cysteine (R00894, EC 6.3.2.2). Catalysed by glutamate---cysteine ligase: NMBB_1364.
* trans,trans-Farnesyl diphosphate <=> di-trans,poly-cis-Undecaprenyl diphosphate. trans,trans-Farnesyl diphosphate + 8 Isopentenyl diphosphate <=> di-trans,poly-cis-Undecaprenyl diphosphate + 8 Diphosphate (R06447, EC 2.5.1.31). Catalysed by undecaprenyl diphosphate synthase: NMBB_0194.
* Acyl-carrier protein + Malonyl-CoA <=> Malonyl-[acyl-carrier protein]. Malonyl-CoA + Acyl-carrier protein <=> CoA + Malonyl-[acyl-carrier protein] (R01626, EC 2.3.1.39). Catalysed by [acyl-carrier-protein] S-malonyltransferase: NMBB_2188.
* Acetyl-CoA <=> Malonyl-CoA. ATP + Acetyl-CoA + HCO3- <=> ADP + Orthophosphate + Malonyl-CoA (R00742, EC 6.4.1.2). Catalysed by acetyl-CoA carboxylase, biotin carboxylase subunit: NMBB_2123; acetyl-CoA carboxylase carboxyl transferase subunit alpha: NMBB_1266; acetyl-CoA carboxylase carboxyl transferase subunit beta: NMBB_0759; acetyl-CoA carboxylase biotin carboxyl carrier protein: NMBB_2122.
* Malonyl-CoA <=> Dodecanoyl-[acyl-carrier protein]. Malonyl-CoA + Acetyl-CoA <=> Dodecanoyl-[acyl-carrier protein] (R11671). Catalysed by 3-oxoacyl-[acyl-carrier protein] reductase: NMBB_2191; enoyl-[acyl-carrier protein] reductase I: NMBB_0375; [acyl-carrier-protein] S-malonyltransferase: NMBB_2188.
* L-Aspartate <=> Oxaloacetate. L-Aspartate + 2-Oxoglutarate <=> Oxaloacetate + L-Glutamate (R00355, EC 2.6.1.1). Catalysed by aspartate aminotransferase: NMBB_0585.
* Pyruvate <=> Phosphoenolpyruvate. ATP + Pyruvate + H2O <=> AMP + Phosphoenolpyruvate + Orthophosphate (R00199, EC 2.7.9.2). Catalysed by pyruvate, water dikinase: NMBB_0688.
* Pyruvate <=> Phosphoenolpyruvate. ATP + Pyruvate <=> ADP + Phosphoenolpyruvate (R00200, EC 2.7.1.40). Catalysed by pyruvate kinase: NMBB_0098.
* Pyruvate <=> Acetyl-CoA. Pyruvate + CoA + NAD+ <=> Acetyl-CoA + CO2 + NADH + H+ (R00209, EC 1.2.1.104). Catalysed by pyruvate dehydrogenase E1 component: NMBB_1482; dihydrolipoyl dehydrogenase: NMBB_1485, NMBB_1673, NMBB_1683; pyruvate dehydrogenase E2 component (dihydrolipoyllysine-residue acetyltransferase): NMBB_1484.
* 4-Coumarate <=> 4-Hydroxystyrene. 4-Coumarate <=> 4-Hydroxystyrene + CO2 (R02952, EC 4.1.1.102). Catalysed by flavin prenyltransferase: ubiX.
* L-Tyrosine <=> 3-(4-Hydroxyphenyl)pyruvate. L-Tyrosine + 2-Oxoglutarate <=> 3-(4-Hydroxyphenyl)pyruvate + L-Glutamate (R00734, EC 2.6.1.1, 2.6.1.57, 2.6.1.9). Catalysed by aspartate aminotransferase: NMBB_0585; histidinol-phosphate aminotransferase: NMBB_1812; aromatic-amino-acid transaminase: NMBB_1930.
* Dimethylallyl diphosphate <=> tRNA containing 6-isopentenyladenosine. Dimethylallyl diphosphate + tRNA adenine <=> Diphosphate + tRNA containing 6-isopentenyladenosine (R01122, EC 2.5.1.75). Catalysed by tRNA dimethylallyltransferase: NMBB_1699.
* Dimethylallyl diphosphate <=> 1-Hydroxy-2-methyl-2-butenyl 4-diphosphate. Dimethylallyl diphosphate + 2 Oxidized ferredoxin + H2O <=> 1-Hydroxy-2-methyl-2-butenyl 4-diphosphate + 2 Reduced ferredoxin + 2 H+ (R08210, EC 1.17.7.4). Catalysed by 4-hydroxy-3-methylbut-2-en-1-yl diphosphate reductase: ispH.
* L-Valine <=> 3-Methyl-2-oxobutanoic acid. L-Valine + Pyruvate <=> 3-Methyl-2-oxobutanoic acid + L-Alanine (R01215, EC 2.6.1.66). Catalysed by valine--pyruvate aminotransferase: NMBB_2080; alanine-synthesizing transaminase: NMBB_1071.
* 2-Oxoglutarate <=> Succinyl-CoA. 2-Oxoglutarate + CoA + NAD+ <=> Succinyl-CoA + CO2 + NADH + H+ (R08549, EC 1.2.1.105). Catalysed by 2-oxoglutarate dehydrogenase E1 component: sucA (NMBB_1675); dihydrolipoyl dehydrogenase: NMBB_1485, NMBB_1673, NMBB_1683; 2-oxoglutarate dehydrogenase E2 component (dihydrolipoamide succinyltransferase): NMBB_1674.
* L-Glutamate <=> L-Glutamyl 5-phosphate. ATP + L-Glutamate <=> ADP + L-Glutamyl 5-phosphate (R00239, EC 2.7.2.11). Catalysed by glutamate 5-kinase: NMBB_1201.
* L-Glutamate <=> N-Acetyl-L-glutamate. Acetyl-CoA + L-Glutamate <=> CoA + N-Acetyl-L-glutamate (R00259, EC 2.3.1.1). Catalysed by glutamate N-acetyltransferase / amino-acid N-acetyltransferase: argJ (NMBB_2303); amino-acid N-acetyltransferase: NMBB_2140.
* N-Acetyl-L-glutamate <=> N-Acetyl-L-glutamate 5-phosphate. ATP + N-Acetyl-L-glutamate <=> ADP + N-Acetyl-L-glutamate 5-phosphate (R02649, EC 2.7.2.8). Catalysed by acetylglutamate kinase: NMBB_1209.
* Uroporphyrinogen I <=> Coproporphyrinogen I. Uroporphyrinogen I <=> Coproporphyrinogen I + 4 CO2 (R04972, EC 4.1.1.37). Catalysed by uroporphyrinogen decarboxylase: NMBB_0882.
* Heme <=> Biliverdin-IX-delta. Heme + 3 Reduced acceptor + 3 Oxygen <=> Biliverdin-IX-delta + CO + Fe2+ + 3 Acceptor + 3 H2O (R11816, EC 1.14.99.58). Catalysed by heme oxygenase (biliverdin-IX-beta and delta-forming): NMBB_1917.
* 3-Phospho-D-glycerate <=> 3-Phospho-D-glyceroyl phosphate. ATP + 3-Phospho-D-glycerate <=> ADP + 3-Phospho-D-glyceroyl phosphate (R01512, EC 2.7.2.3). Catalysed by phosphoglycerate kinase: NMBB_0011.
* L-Serine <=> Pyruvate. L-Serine <=> Pyruvate + Ammonia (R00220, EC 4.3.1.17, 4.3.1.19). Catalysed by L-serine dehydratase: NMBB_0224; threonine dehydratase: NMBB_0981.
* L-Serine <=> O-Phospho-L-serine. O-Phospho-L-serine + H2O <=> L-Serine + Orthophosphate (R00582, EC 3.1.3.3). Catalysed by phosphoserine phosphatase: NMBB_1643.
* O-Phospho-L-serine <=> 3-Phosphonooxypyruvate. O-Phospho-L-serine + 2-Oxoglutarate <=> 3-Phosphonooxypyruvate + L-Glutamate (R04173, EC 2.6.1.52). Catalysed by phosphoserine aminotransferase: NMBB_1871.
* 2-(2'-Methylthio)ethylmalic acid <=> 3-(2'-Methylthio)ethylmalic acid (R08620, EC 4.2.1.170). Catalysed by 3-isopropylmalate/(R)-2-methylmalate dehydratase large subunit: NMBB_1366.
* 2-Oxo-5-methylthiopentanoic acid <=> Homomethionine. 2-Oxo-5-methylthiopentanoic acid + L-Amino acid <=> Homomethionine + 2-Oxo acid (R08622, EC 2.6.1.-). Catalysed by branched-chain amino acid aminotransferase: NMBB_0376.
* L-Homocysteine <=> L-Methionine. 5-Methyltetrahydropteroyltri-L-glutamate + L-Homocysteine <=> Tetrahydropteroyltri-L-glutamate + L-Methionine (R04405, EC 2.1.1.14). Catalysed by 5-methyltetrahydropteroyltriglutamate--homocysteine methyltransferase: NMBB_1686.
* D-Glycerate <=> 2-Phospho-D-glycerate. D-Glycerate + ATP <=> 2-Phospho-D-glycerate + ADP (R08572, EC 2.7.1.165). Catalysed by glycerate 2-kinase: NMBB_1390.
* 2-Phospho-D-glycerate <=> Phosphoenolpyruvate. 2-Phospho-D-glycerate <=> Phosphoenolpyruvate + H2O (R00658, EC 4.2.1.11). Catalysed by enolase 1/2/3: NMBB_1413.
* 2-Phospho-D-glycerate <=> 3-Phospho-D-glycerate (R01518, EC 5.4.2.11). Catalysed by 2,3-bisphosphoglycerate-dependent phosphoglycerate mutase: NMBB_1832.
* Ammonia <=> L-Glutamine. L-Glutamine + H2O <=> L-Glutamate + Ammonia (R00256, EC 6.3.5.5). Catalysed by carbamoyl-phosphate synthase large subunit: NMBB_2117; carbamoyl-phosphate synthase small subunit: NMBB_2113.
* L-Proline <=> (S)-1-Pyrroline-5-carboxylate. L-Proline + NAD+ <=> (S)-1-Pyrroline-5-carboxylate + NADH + H+ (R01248, EC 1.5.1.2). Catalysed by pyrroline-5-carboxylate reductase: proC (NMBB_0059).
* L-Proline <=> (S)-1-Pyrroline-5-carboxylate. L-Proline + NADP+ <=> (S)-1-Pyrroline-5-carboxylate + NADPH + H+ (R01251, EC 1.5.1.2). Catalysed by pyrroline-5-carboxylate reductase: proC.
* L-Proline <=> (S)-1-Pyrroline-5-carboxylate. L-Proline + Quinone <=> (S)-1-Pyrroline-5-carboxylate + Hydroquinone (R01253, EC 1.5.5.2). Catalysed by RHH-type transcriptional regulator, proline utilization regulon repressor / proline dehydrogenase / delta 1-pyrroline-5-carboxylate dehydrogenase: putA (NMBB_0441).
* CDP-diacylglycerol <=> Phosphatidylserine. CDP-diacylglycerol + L-Serine <=> CMP + Phosphatidylserine (R01800, EC 2.7.8.8). Catalysed by CDP-diacylglycerol---serine O-phosphatidyltransferase: pssA (NMBB_1454).
* Phosphatidylserine <=> Phosphatidylethanolamine. Phosphatidylserine <=> Phosphatidylethanolamine + CO2 (R02055, EC 4.1.1.65). Catalysed by phosphatidylserine decarboxylase: psd (NMBB_1661).
* Phosphatidate <=> CDP-diacylglycerol. CTP + Phosphatidate <=> Diphosphate + CDP-diacylglycerol (R01799, EC 2.7.7.41). Catalysed by phosphatidate cytidylyltransferase: NMBB_0193.
* Phosphatidate <=> 1-Acyl-sn-glycerol 3-phosphate. Phosphatidate + CoA <=> 1-Acyl-sn-glycerol 3-phosphate + Acyl-CoA (R02241, EC 2.3.1.51). Catalysed by 1-acyl-sn-glycerol-3-phosphate acyltransferase: plsC (NMBB_1424), NMBB_2330.
* 1,2-Diacyl-sn-glycerol <=> Phosphatidate. ATP + 1,2-Diacyl-sn-glycerol <=> ADP + Phosphatidate (R02240, EC 2.7.1.107). Catalysed by diacylglycerol kinase (ATP): NMBB_1782.
* Phosphatidylcholine <=> (9Z,12Z,15Z)-Octadecatrienoic acid. Phosphatidylcholine + H2O <=> 1-Acyl-sn-glycero-3-phosphocholine + (9Z,12Z,15Z)-Octadecatrienoic acid (R07859, EC 3.1.1.4). Catalysed by phospholipase A1/A2: NMBB_391.
* Phosphatidylcholine <=> (9Z,12Z,15Z)-Octadecatrienoic acid. Phosphatidylcholine + H2O <=> 2-Acyl-sn-glycero-3-phosphocholine + (9Z,12Z,15Z)-Octadecatrienoic acid (R07860, EC 3.1.1.32). Catalysed by phospholipase A1/A2: NMBB_391.
* ADP <=> ATP. ATP + NDP <=> ADP + Nucleoside triphosphate (R00331, EC 2.7.4.6). Catalysed by nucleoside-diphosphate kinase: NMBB_1439.
* L-Glutamate 5-semialdehyde <=> L-Glutamyl 5-phosphate. L-Glutamate 5-semialdehyde + Orthophosphate + NADP+ <=> L-Glutamyl 5-phosphate + NADPH + H+ (R03313, EC 1.2.1.41). Catalysed by glutamate-5-semialdehyde dehydrogenase: NMBB_1200.
* N-Acetyl-L-glutamate 5-semialdehyde <=> N-Acetyl-L-glutamate 5-phosphate. N-Acetyl-L-glutamate 5-semialdehyde + Orthophosphate + NADP+ <=> N-Acetyl-L-glutamate 5-phosphate + NADPH + H+ (R03443, EC 1.2.1.38). Catalysed by N-acetyl-gamma-glutamyl-phosphate reductase: NMBB_2031.
* S-Adenosylmethioninamine + Putrescine <=> Spermidine. S-Adenosylmethioninamine + Putrescine <=> 5'-Methylthioadenosine + Spermidine (R01920, EC 2.5.1.16). Catalysed by spermidine synthase: NMBB_0970.
* sn-Glycerol 3-phosphate <=> Glycerone phosphate. sn-Glycerol 3-phosphate + NAD+ <=> Glycerone phosphate + NADH + H+ (R00842, EC 1.1.1.94). Catalysed by glycerol-3-phosphate dehydrogenase (NAD(P)+): NMBB_2366.
* sn-Glycerol 3-phosphate <=> Glycerone phosphate. sn-Glycerol 3-phosphate + NADP+ <=> Glycerone phosphate + NADPH + H+ (R00844, EC 1.1.1.94). Catalysed by glycerol-3-phosphate dehydrogenase (NAD(P)+): NMBB_2366.
* sn-Glycerol 3-phosphate <=> 1-Acyl-sn-glycerol 3-phosphate. Acyl phosphate + sn-Glycerol 3-phosphate <=> 1-Acyl-sn-glycerol 3-phosphate + Orthophosphate (R12241, EC 2.3.1.275). Catalysed by acyl phosphate:glycerol-3-phosphate acyltransferase: NMBB_1191.
* D-Ribulose 5-phosphate <=> D-Xylulose 5-phosphate (R01529, EC 5.1.3.1). Catalysed by ribulose-phosphate 3-epimerase: NMBB_1331.
* 2-Polyprenyl-6-methoxy-1,4-benzoquinone <=> 2-Polyprenyl-3-methyl-6-methoxy-1,4-benzoquinone. 2-Polyprenyl-6-methoxy-1,4-benzoquinone + S-Adenosyl-L-methionine <=> 2-Polyprenyl-3-methyl-6-methoxy-1,4-benzoquinone + S-Adenosyl-L-homocysteine (R08774). Catalysed by demethylmenaquinone methyltransferase / 2-methoxy-6-polyprenyl-1,4-benzoquinol methylase: NMBB_0841.
* D-Fructose 1,6-bisphosphate <=> Glycerone phosphate + D-Glyceraldehyde 3-phosphate (R01068, EC 4.1.2.13). Catalysed by fructose-bisphosphate aldolase, class II: cbbA (NMBB_2132).
* D-Glyceraldehyde 3-phosphate <=> Glycerone phosphate (R01015, EC 5.3.1.1). Catalysed by triosephosphate isomerase (TIM): NMBB_2152.
* D-Glyceraldehyde 3-phosphate <=> 3-Phospho-D-glyceroyl phosphate. D-Glyceraldehyde 3-phosphate + Orthophosphate + NAD+ <=> 3-Phospho-D-glyceroyl phosphate + NADH + H+ (R01061, EC 1.2.1.12). Catalysed by glyceraldehyde 3-phosphate dehydrogenase (phosphorylating): NMBB_0219, gapA-2 (NMBB_2459).
* D-Glyceraldehyde 3-phosphate + D-Fructose 6-phosphate <=> D-Erythrose 4-phosphate + D-Xylulose 5-phosphate. D-Fructose 6-phosphate + D-Glyceraldehyde 3-phosphate <=> D-Erythrose 4-phosphate + D-Xylulose 5-phosphate (R01067, EC 2.2.1.1). Catalysed by transketolase: NMBB_1097.
* D-Glyceraldehyde 3-phosphate + Sedoheptulose 7-phosphate <=> D-Xylulose 5-phosphate + D-Ribose 5-phosphate. Sedoheptulose 7-phosphate + D-Glyceraldehyde 3-phosphate <=> D-Ribose 5-phosphate + D-Xylulose 5-phosphate (R01641, EC 2.2.1.1). Catalysed by transketolase: NMBB_1097.
* D-Ribose 5-phosphate <=> 5-Phospho-alpha-D-ribose 1-diphosphate. ATP + D-Ribose 5-phosphate <=> AMP + 5-Phospho-alpha-D-ribose 1-diphosphate (R01049, EC 2.7.6.1). Catalysed by ribose-phosphate pyrophosphokinase: NMBB_0977.
* D-Ribose 5-phosphate <=> D-Ribulose 5-phosphate (R01056, EC 5.3.1.6). Catalysed by ribose 5-phosphate isomerase A: NMBB_1737.
* D-Glyceraldehyde 3-phosphate + Sedoheptulose 7-phosphate <=> D-Erythrose 4-phosphate + D-Fructose 6-phosphate. Sedoheptulose 7-phosphate + D-Glyceraldehyde 3-phosphate <=> D-Erythrose 4-phosphate + D-Fructose 6-phosphate (R08575, EC 2.2.1.2). Catalysed by transaldolase: NMBB_0392.
* D-Fructose 6-phosphate <=> D-Fructose 1,6-bisphosphate. D-Fructose 1,6-bisphosphate + H2O <=> D-Fructose 6-phosphate + Orthophosphate (R00762, EC 3.1.3.11). Catalysed by fructose-1,6-bisphosphatase I: NMBB_1187.
* 2-Oxoadipate <=> Glutaryl-CoA. 2-Oxoadipate + CoA + NAD+ <=> Glutaryl-CoA + CO2 + NADH + H+ (R01933, EC 1.2.1.-). Catalysed by dihydrolipoyl dehydrogenase: NMBB_1485, NMBB_1673, NMBB_1683; 2-oxoglutarate dehydrogenase E2 component (dihydrolipoamide succinyltransferase): NMBB_1674.
* Indole <=> L-Tryptophan. L-Serine + Indole <=> L-Tryptophan + H2O (R00674, EC 4.2.1.20). Catalysed by tryptophan synthase alpha chain: NMBB_0758; tryptophan synthase beta chain: NMBB_0785.
* L-Arginine <=> Agmatine. L-Arginine <=> Agmatine + CO2 (R00566, EC 4.1.1.19). Catalysed by arginine decarboxylase: NMBB_0518.
* Agmatine <=> Putrescine. Agmatine + H2O <=> Putrescine + Urea (R01157, EC 3.5.3.11). Catalysed by agmatinase: NMBB_0519.
* Prephenate <=> 3-(4-Hydroxyphenyl)pyruvate. Prephenate + NAD+ <=> 3-(4-Hydroxyphenyl)pyruvate + CO2 + NADH + H+ (R01728, EC 1.3.1.12). Catalysed by prephenate dehydrogenase: NMBB_0484.
* Isocitrate <=> Oxalosuccinate. Isocitrate + NADP+ <=> Oxalosuccinate + NADPH + H+ (R01899, EC 1.1.1.42). Catalysed by isocitrate dehydrogenase: NMBB_1032.
* Oxalosuccinate <=> 2-Oxoglutarate. Oxalosuccinate <=> 2-Oxoglutarate + CO2 (R00268, EC 1.1.1.42). Catalysed by isocitrate dehydrogenase: NMBB_1032.
* (S)-Malate <=> Oxaloacetate. (S)-Malate + Quinone <=> Oxaloacetate + Hydroquinone (R00361, EC 1.1.5.4). Catalysed by malate dehydrogenase (quinone): NMBB_2410.
* (S)-Malate <=> Fumarate. (S)-Malate <=> Fumarate + H2O (R01082, EC 4.2.1.2). Catalysed by fumarate hydratase, class I: NMBB_1844; fumarate hydratase, class II: NMBB_1096.
* D-Glucose 1-phosphate <=> alpha-D-Glucose 6-phosphate (R00959, EC 5.4.2.2). Catalysed by phosphomannomutase / phosphoglucomutase: NMBB_0894.
* alpha-D-Glucose 6-phosphate <=> beta-D-Glucose 6-phosphate (R02739, EC 5.3.1.9). Catalysed by glucose-6-phosphate isomerase: NMBB_0372, NMBB_1539.
* beta-D-Glucose 6-phosphate <=> D-Glucono-1,5-lactone 6-phosphate. beta-D-Glucose 6-phosphate + NADP+ <=> D-Glucono-1,5-lactone 6-phosphate + NADPH + H+ (R02736, EC 1.1.1.363, 1.1.1.49). Catalysed by glucose-6-phosphate 1-dehydrogenase: NMBB_1544.
* D-Glucono-1,5-lactone 6-phosphate <=> 6-Phospho-D-gluconate. D-Glucono-1,5-lactone 6-phosphate + H2O <=> 6-Phospho-D-gluconate (R02035, EC 3.1.1.31). Catalysed by 6-phosphogluconolactonase: NMBB_1543.
* 6-Phospho-D-gluconate <=> D-Ribulose 5-phosphate. 6-Phospho-D-gluconate + NADP+ <=> D-Ribulose 5-phosphate + CO2 + NADPH + H+ (R01528, EC 1.1.1.44). Catalysed by 6-phosphogluconate dehydrogenase: NMBB_0018.
* 6-Phospho-D-gluconate <=> D-Ribulose 5-phosphate. 6-Phospho-D-gluconate + NAD+ <=> D-Ribulose 5-phosphate + CO2 + NADH + H+ (R10221, EC 1.1.1.343). Catalysed by 6-phosphogluconate dehydrogenase: NMBB_0018.
* beta-D-Glucose 6-phosphate <=> D-Glucono-1,5-lactone 6-phosphate. beta-D-Glucose 6-phosphate + NAD+ <=> D-Glucono-1,5-lactone 6-phosphate + NADH + H+ (R10907, EC 1.1.1.363). Catalysed by glucose-6-phosphate 1-dehydrogenase: NMBB_1544.
* alpha-D-Glucose 6-phosphate <=> beta-D-Fructose 6-phosphate (R02740, EC 5.3.1.9). Catalysed by glucose-6-phosphate isomerase: NMBB_0372, NMBB_1539.
* alpha-D-Glucose 6-phosphate <=> D-Fructose 6-phosphate (R13199, EC 5.3.1.9). Catalysed by glucose-6-phosphate isomerase: NMBB_0372, NMBB_1539.
* D-Glucose 1-phosphate <=> D-Glucose 6-phosphate (R08639, EC 5.4.2.2). Catalysed by phosphomannomutase / phosphoglucomutase: NMBB_0894.
* D-Glucose 6-phosphate <=> D-Glucose. ATP + D-Glucose <=> ADP + D-Glucose 6-phosphate (R00299, EC 2.7.1.2). Catalysed by glucokinase: NMBB_1542.
* D-Gluconic acid <=> 6-Phospho-D-gluconate. ATP + D-Gluconic acid <=> ADP + 6-Phospho-D-gluconate (R01737, EC 2.7.1.12). Catalysed by gluconokinase: gntK (NMBB_2324).
* D-Glucose 6-phosphate <=> D-Fructose 6-phosphate (R00771, EC 5.3.1.9). Catalysed by glucose-6-phosphate isomerase: NMBB_0372, NMBB_1539.
* 1D-myo-Inositol 3-phosphate <=> myo-Inositol. 1D-myo-Inositol 3-phosphate + H2O <=> myo-Inositol + Orthophosphate (R01187, EC 3.1.3.25). Catalysed by myo-inositol-1(or 4)-monophosphatase: suhB (NMBB_1491), NMBB_2196.
* L-Homoserine <=> O-Succinyl-L-homoserine. Succinyl-CoA + L-Homoserine <=> CoA + O-Succinyl-L-homoserine (R01777, EC 2.3.1.46). Catalysed by homoserine O-acetyltransferase/O-succinyltransferase: NMBB_1691.
* O-Succinyl-L-homoserine <=> Succinate + L-Cystathionine. O-Succinyl-L-homoserine + L-Cysteine <=> L-Cystathionine + Succinate (R03260, EC 2.5.1.48). Catalysed by cystathionine gamma-synthase: metB (NMBB_0907).
* Succinate <=> Succinyl-CoA. ATP + Succinate + CoA <=> ADP + Orthophosphate + Succinyl-CoA (R00405, EC 6.2.1.5). Catalysed by succinyl-CoA synthetase alpha subunit: NMBB_1670; succinyl-CoA synthetase beta subunit: NMBB_1671.
* Succinate <=> Fumarate. Quinone + Succinate <=> Hydroquinone + Fumarate (R02164, EC 1.3.5.1). Catalysed by succinate dehydrogenase flavoprotein subunit: NMBB_1679; succinate dehydrogenase iron-sulfur subunit: NMBB_1678; succinate dehydrogenase cytochrome b subunit: NMBB_1681; succinate dehydrogenase membrane anchor subunit: NMBB_1680.
* L-Threonine <=> 2-Oxobutanoate. L-Threonine <=> 2-Oxobutanoate + Ammonia (R00996, EC 4.3.1.19). Catalysed by threonine dehydratase: NMBB_0981.
* Fe-coproporphyrin III <=> Coproporphyrin III. Fe-coproporphyrin III + 2 H+ <=> Coproporphyrin III + Fe2+ (R11329, EC 4.99.1.9). Catalysed by protoporphyrin/coproporphyrin ferrochelatase: NMBB_0812.
* Aminofructose 6-phosphate <=> Iminoerythrose 4-phosphate. Aminofructose 6-phosphate + D-Ribose 5-phosphate <=> Iminoerythrose 4-phosphate + Sedoheptulose 7-phosphate (R06590, EC 2.2.1.1). Catalysed by transketolase: NMBB_1097.
* AMP <=> ADP. ATP + AMP <=> 2 ADP (R00127, EC 2.7.4.3). Catalysed by adenylate kinase: NMBB_0923.
* IMP <=> 1-(5'-Phosphoribosyl)-5-formamido-4-imidazolecarboxamide. IMP + H2O <=> 1-(5'-Phosphoribosyl)-5-formamido-4-imidazolecarboxamide (R01127, EC 3.5.4.10). Catalysed by phosphoribosylaminoimidazolecarboxamide formyltransferase / IMP cyclohydrolase: NMBB_1641.
* IMP <=> Xanthosine 5'-phosphate. IMP + NAD+ + H2O <=> Xanthosine 5'-phosphate + NADH + H+ (R01130, EC 1.1.1.205). Catalysed by IMP dehydrogenase: NMBB_1290.
* Xanthosine 5'-phosphate <=> Xanthine. Xanthosine 5'-phosphate + Diphosphate <=> Xanthine + 5-Phospho-alpha-D-ribose 1-diphosphate (R02142, EC 2.4.2.8). Catalysed by hypoxanthine phosphoribosyltransferase: NMBB_2352.
* Xanthosine 5'-phosphate <=> Xanthosine. Xanthosine 5'-phosphate + H2O <=> Xanthosine + Orthophosphate (R02719, EC 3.1.3.5). Catalysed by 5'/3'-nucleotidase: NMBB_1061.
* L-Asparagine <=> L-Aspartate. L-Asparagine + H2O <=> L-Aspartate + Ammonia (R00485, EC 3.5.1.1). Catalysed by L-asparaginase: NMBB_1940.
* Sulfate <=> Adenylyl sulfate. ATP + Sulfate <=> Diphosphate + Adenylyl sulfate (R00529, EC 2.7.7.4). Catalysed by sulfate adenylyltransferase subunit 1: NMBB_1279; sulfate adenylyltransferase subunit 2: NMBB_1280.
* Ethanol <=> Acetaldehyde. Ethanol + NAD+ <=> Acetaldehyde + NADH + H+ (R00754, EC 1.1.1.1). Catalysed by S-(hydroxymethyl)glutathione dehydrogenase / alcohol dehydrogenase: NMBB_1436; alcohol dehydrogenase, propanol-preferring: adhA (NMBB_0595).
* 5-Phosphoribosylamine <=> 5-Phospho-alpha-D-ribose 1-diphosphate. 5-Phosphoribosylamine + Diphosphate + L-Glutamate <=> L-Glutamine + 5-Phospho-alpha-D-ribose 1-diphosphate + H2O (R01072, EC 2.4.2.14). Catalysed by amidophosphoribosyltransferase: NMBB_0774.
* L-Leucine <=> 4-Methyl-2-oxopentanoate. L-Leucine + 2-Oxoglutarate <=> 4-Methyl-2-oxopentanoate + L-Glutamate (R01090, EC 2.6.1.42). Catalysed by branched-chain amino acid aminotransferase: NMBB_0376.
* alpha-D-Glucose <=> beta-D-Glucose (R01602, EC 5.1.3.3). Catalysed by aldose 1-epimerase: galM (NMBB_0428).
* beta-D-Glucose <=> beta-D-Glucose 6-phosphate. ATP + beta-D-Glucose <=> ADP + beta-D-Glucose 6-phosphate (R01600, EC 2.7.1.2). Catalysed by glucokinase: NMBB_1542.
* Apo-[acyl-carrier protein] <=> Acyl-carrier protein. CoA + Apo-[acyl-carrier protein] <=> Adenosine 3',5'-bisphosphate + Acyl-carrier protein (R01625, EC 2.7.8.7). Catalysed by holo-[acyl-carrier protein] synthase: NMBB_0499.
* alpha-D-Glucose <=> alpha-D-Glucose 6-phosphate. ATP + alpha-D-Glucose <=> ADP + alpha-D-Glucose 6-phosphate (R01786, EC 2.7.1.2). Catalysed by glucokinase: NMBB_1542.
* N-Acetylornithine <=> N-Acetyl-L-glutamate 5-semialdehyde. N-Acetylornithine + 2-Oxoglutarate <=> N-Acetyl-L-glutamate 5-semialdehyde + L-Glutamate (R02283, EC 2.6.1.11). Catalysed by acetylornithine/N-succinyldiaminopimelate aminotransferase: argD (NMBB_1521).
* (R,R)-Butane-2,3-diol <=> (R)-Acetoin. (R,R)-Butane-2,3-diol + NAD+ <=> (R)-Acetoin + NADH + H+ (R02946, EC 1.1.1.4). Catalysed by (R,R)-butanediol dehydrogenase / meso-butanediol dehydrogenase / diacetyl reductase: NMBB_0667.
* 5-Phosphoribosylamine <=> 5'-Phosphoribosylglycinamide. ATP + 5-Phosphoribosylamine + Glycine <=> ADP + Orthophosphate + 5'-Phosphoribosylglycinamide (R04144, EC 6.3.4.13). Catalysed by phosphoribosylamine---glycine ligase: NMBB_2450.
* 5'-Phosphoribosylglycinamide <=> 5'-Phosphoribosyl-N-formylglycinamide. 10-Formyltetrahydrofolate + 5'-Phosphoribosylglycinamide <=> Tetrahydrofolate + 5'-Phosphoribosyl-N-formylglycinamide (R04325, EC 2.1.2.2). Catalysed by phosphoribosylglycinamide formyltransferase 1: NMBB_1795.
* 5'-Phosphoribosyl-N-formylglycinamide <=> 2-(Formamido)-N1-(5'-phosphoribosyl)acetamidine. ATP + 5'-Phosphoribosyl-N-formylglycinamide + L-Glutamine + H2O <=> ADP + Orthophosphate + 2-(Formamido)-N1-(5'-phosphoribosyl)acetamidine + L-Glutamate (R04463, EC 6.3.5.3). Catalysed by phosphoribosylformylglycinamidine synthase: NMBB_2293.
* 2-(Formamido)-N1-(5'-phosphoribosyl)acetamidine <=> Aminoimidazole ribotide. ATP + 2-(Formamido)-N1-(5'-phosphoribosyl)acetamidine <=> ADP + Orthophosphate + Aminoimidazole ribotide (R04208, EC 6.3.3.1). Catalysed by phosphoribosylformylglycinamidine cyclo-ligase: NMBB_1339.
* Aminoimidazole ribotide <=> 5-Carboxyamino-1-(5-phospho-D-ribosyl)imidazole. ATP + Aminoimidazole ribotide + HCO3- <=> ADP + Orthophosphate + 5-Carboxyamino-1-(5-phospho-D-ribosyl)imidazole (R07404, EC 6.3.4.18). Catalysed by 5-(carboxyamino)imidazole ribonucleotide synthase: NMBB_1177.
* 5-Carboxyamino-1-(5-phospho-D-ribosyl)imidazole <=> 1-(5-Phospho-D-ribosyl)-5-amino-4-imidazolecarboxylate (R07405, EC 5.4.99.18). Catalysed by 5-(carboxyamino)imidazole ribonucleotide mutase: NMBB_1598.
* 1-(5-Phospho-D-ribosyl)-5-amino-4-imidazolecarboxylate <=> 1-(5'-Phosphoribosyl)-5-amino-4-(N-succinocarboxamide)-imidazole. ATP + 1-(5-Phospho-D-ribosyl)-5-amino-4-imidazolecarboxylate + L-Aspartate <=> ADP + Orthophosphate + 1-(5'-Phosphoribosyl)-5-amino-4-(N-succinocarboxamide)-imidazole (R04591, EC 6.3.2.6). Catalysed by phosphoribosylaminoimidazole-succinocarboxamide synthase: NMBB_0854.
* 1-(5'-Phosphoribosyl)-5-amino-4-(N-succinocarboxamide)-imidazole <=> 1-(5'-Phosphoribosyl)-5-amino-4-imidazolecarboxamide. 1-(5'-Phosphoribosyl)-5-amino-4-(N-succinocarboxamide)-imidazole <=> Fumarate + 1-(5'-Phosphoribosyl)-5-amino-4-imidazolecarboxamide (R04559, EC 4.3.2.2). Catalysed by adenylosuccinate lyase: NMBB_0314.
* 1-(5'-Phosphoribosyl)-5-amino-4-imidazolecarboxamide <=> 1-(5'-Phosphoribosyl)-5-formamido-4-imidazolecarboxamide. 10-Formyltetrahydrofolate + 1-(5'-Phosphoribosyl)-5-amino-4-imidazolecarboxamide <=> Tetrahydrofolate + 1-(5'-Phosphoribosyl)-5-formamido-4-imidazolecarboxamide (R04560, EC 2.1.2.3). Catalysed by phosphoribosylaminoimidazolecarboxamide formyltransferase / IMP cyclohydrolase: NMBB_1641.
* 2-Octaprenyl-6-methoxy-1,4-benzoquinone <=> 2-Octaprenyl-3-methyl-6-methoxy-1,4-benzoquinone. 2-Octaprenyl-6-methoxy-1,4-benzoquinone + S-Adenosyl-L-methionine <=> 2-Octaprenyl-3-methyl-6-methoxy-1,4-benzoquinone + S-Adenosyl-L-homocysteine (R04990). Catalysed by demethylmenaquinone methyltransferase / 2-methoxy-6-polyprenyl-1,4-benzoquinol methylase: NMBB_0841.
* 2-Octaprenyl-3-methyl-5-hydroxy-6-methoxy-1,4-benzoquinone <=> Ubiquinone-8. 2-Octaprenyl-3-methyl-5-hydroxy-6-methoxy-1,4-benzoquinone + S-Adenosyl-L-methionine <=> Ubiquinone-8 + S-Adenosyl-L-homocysteine (R05614, EC 2.1.1.64). Catalysed by 2-polyprenyl-6-hydroxyphenyl methylase / 3-demethylubiquinone-9 3-methyltransferase: NMBB_2326.
* meso-2,3-Butanediol <=> (S)-Acetoin. meso-2,3-Butanediol + NAD+ <=> (S)-Acetoin + NADH + H+ (R10504, EC 1.1.1.-). Catalysed by (R,R)-butanediol dehydrogenase / meso-butanediol dehydrogenase / diacetyl reductase: NMBB_0667.
* UDP-glucose <=> D-Glucose 1-phosphate. UTP + D-Glucose 1-phosphate <=> Diphosphate + UDP-glucose (R00289, EC 2.7.7.9). Catalysed by UTP--glucose-1-phosphate uridylyltransferase: NMBB_0713.
* Prephytoene diphosphate <=> all-trans-Phytoene + Diphosphate (R07270, EC 2.5.1.32). Catalysed by 15-cis-phytoene synthase: NMBB_1255A.
* Enzyme N6-(dihydrolipoyl)lysine + NAD+ <=> Enzyme N6-(lipoyl)lysine + NADH + H+ (R07618, EC 1.8.1.4). Catalysed by dihydrolipoyl dehydrogenase: NMBB_1485, NMBB_1673, NMBB_1683.

Other genes on the map:
* plsX (NMBB_2180): putative glycerol-3-phosphate acyltransferase PlsX [K03621; EC 2.3.1.274]

Modules complete in this genome:
* Valine/isoleucine biosynthesis, pyruvate => valine / 2-oxobutanoate => isoleucine (M00019)
* Cysteine biosynthesis, serine => cysteine (M00021)
* Shikimate pathway, phosphoenolpyruvate + erythrose-4P => chorismate (M00022)
* Tryptophan biosynthesis, chorismate => tryptophan (M00023)
* Phenylalanine biosynthesis, chorismate => phenylpyruvate => phenylalanine (M00024)
* Histidine biosynthesis, PRPP => histidine (M00026)
* Threonine biosynthesis, aspartate => homoserine => threonine (M00018)
* Heme biosynthesis, plants and bacteria, glutamate => heme (M00121)
* Leucine biosynthesis, 2-oxoisovalerate => 2-oxoisocaproate (M00432)
* Siroheme biosynthesis, glutamyl-tRNA => siroheme (M00846)
* dTDP-L-Rha biosynthesis, Glc-1P => dTDP-L-Rha (M00793)

Related pathways:
* Glycolysis / Gluconeogenesis; Citrate cycle (TCA cycle); Pentose phosphate pathway; Mycolic acid biosynthesis; Ubiquinone and other terpenoid-quinone biosynthesis; Arginine biosynthesis; Purine metabolism; Alanine, aspartate and glutamate metabolism; Glycine, serine and threonine metabolism; Monobactam biosynthesis; Cysteine and methionine metabolism; Valine, leucine and isoleucine degradation; Valine, leucine and isoleucine biosynthesis; Lysine biosynthesis; Carbapenem biosynthesis; Histidine metabolism; Tryptophan metabolism; Phenylalanine, tyrosine and tryptophan biosynthesis; Novobiocin biosynthesis; Cyanoamino acid metabolism; Starch and sucrose metabolism; Streptomycin biosynthesis; Polyketide sugar unit biosynthesis; Acarbose and validamycin biosynthesis; Glycerophospholipid metabolism; alpha-Linolenic acid metabolism; Glyoxylate and dicarboxylate metabolism; Butanoate metabolism; Riboflavin metabolism; Pantothenate and CoA biosynthesis; Porphyrin metabolism; Terpenoid backbone biosynthesis; Carotenoid biosynthesis; Biosynthesis of various plant secondary metabolites
